Valine, leucine and isoleucine biosynthesis in Cereibacter sphaeroides
Subsystem of Rhodobacter sphaeroides 265 (YiannisVasilas/Project), a genome-scale metabolic model of Cereibacter sphaeroides. It holds 12 reactions and 23 genes.
The model file names no subsystems; reactions are grouped by the subsystem or pathway that their identifiers have in BiGG, VMH, KEGG or MetaCyc, so a group may be only a fragment of its pathway.

1. isopropylmalate/homocitrate synthase, EC 2.3.3.13
   CoA + H + (2S)-2-Isopropylmalate <=> H2O + Acetyl-CoA + 3-Methyl-2-oxobutanoicacid  (cytosol)
   Genes: 133_53 or 6_19 or 111_1

2. dihydroxy-acid dehydratase, EC 4.2.1.9
   (R)-2,3-Dihydroxy-3-methylbutanoate <=> H2O + 3-Methyl-2-oxobutanoicacid  (cytosol)
   Genes: 111_80 or 113_55 or 71_44 or 81_72

3. isopropylmalate isomerase, EC 4.2.1.33
   (2S)-2-Isopropylmalate <=> H2O + 2-Isopropylmaleate  (cytosol)
   Genes: 86_31 or 127_62 or 127_64

4. isopropylmalate isomerase, EC 4.2.1.33
   (2R,3S)-3-Isopropylmalate <=> H2O + 2-Isopropylmaleate  (cytosol)
   Genes: 86_31 or 127_62 or 127_64

5. isopropylmalate isomerase, EC 4.2.1.33
   (R)-2-Methylmalate <=> H2O + 2-Methylmaleate  (cytosol)
   Genes: 86_31 or 127_62 or 127_64

6. acetolactate synthase, EC 2.2.1.6
   CO2 + (S)-2-Acetolactate <=> 2 Pyruvate + H  (cytosol)
   Genes: 112_139 or 111_90 or 69_7 or 39_11 or 112_46 or 111_89 or 112_17

7. acetolactate synthase, EC 2.2.1.6
   Pyruvate + H + 2-Oxobutanoate => CO2 + (S)-2-Aceto-2-hydroxybutanoate  (cytosol)
   Genes: 112_139 or 111_90 or 69_7 or 39_11 or 112_46 or 111_89 or 112_17

8. ketol-acid reductoisomerase, EC 1.1.1.86
   (S)-2-Aceto-2-hydroxybutanoate <=> (R)-3-Hydroxy-3-methyl-2-oxopentanoate  (cytosol)
   Genes: 110_23

9. ketol-acid reductoisomerase, EC 1.1.1.86
   NADP + (R)-2,3-Dihydroxy-3-methylpentanoate <=> NADPH + H + (R)-3-Hydroxy-3-methyl-2-oxopentanoate  (cytosol)
   Genes: 110_23

10. 3-isopropylmalate dehydrogenase, EC 1.1.1.85
   NADH + CO2 + 2-Oxobutanoate <=> NAD + D-erythro-3-Methylmalate  (cytosol)
   Genes: 116_4 or 120_12 or 127_59 or 120_13 or 150_12

11. 3-isopropylmalate dehydrogenase, EC 1.1.1.85
   NADH + H + (2S)-2-Isopropyl-3-oxosuccinate <=> NAD + (2R,3S)-3-Isopropylmalate  (cytosol)
   Genes: 116_4 or 120_12 or 127_59 or 120_13 or 150_12

12. dihydroxy-acid dehydratase, EC 4.2.1.9
   (R)-2,3-Dihydroxy-3-methylpentanoate <=> H2O + (S)-3-Methyl-2-oxopentanoicacid  (cytosol)
   Genes: 111_80 or 113_55 or 71_44 or 81_72